Skeletal Muscle ['T1(81414)'] (ACabbia/tissueModels-distance): Cholesterol metabolism
Organism: an organism or community that the file does not name
26 reactions and 15 genes.
The model file names no subsystems; reactions are grouped by the subsystem or pathway that their identifiers have in BiGG, VMH, KEGG or MetaCyc, so a group may be only a fragment of its pathway.

- prenyl diphosphate(3-) + isopentenyl diphosphate(3-) => geranyl diphosphate(3-) + diphosphate(3-) in the peroxisome. dimethylallyltranstransferase (EC 2.5.1.1), encoded by HGNC:3631.
- geranyl diphosphate(3-) + isopentenyl diphosphate(3-) => 2-trans,6-trans-farnesyl diphosphate(3-) + diphosphate(3-) in the peroxisome. geranyltranstransferase (EC 2.5.1.10), encoded by HGNC:3631.
- (3S)-3-hydroxy-3-methylglutaryl-CoA => acetoacetate + acetyl-CoA(4-) in the mitochondrion. hydroxymethylglutaryl-CoA lyase (EC 4.1.3.4), encoded by HGNC:21359 or HGNC:5005.
- (3S)-3-hydroxy-3-methylglutaryl-CoA => acetoacetate + acetyl-CoA(4-) in the peroxisome. hydroxymethylglutaryl-CoA lyase (EC 4.1.3.4), encoded by HGNC:5005.
- 2 acetyl-CoA(4-) => acetoacetyl-CoA(4-) + coenzyme A(4-) in the peroxisome. acetyl-CoA C-acetyltransferase, mitochondrial (EC 2.3.1.9), encoded by HGNC:94.
- coenzyme A(4-) + H+ + (3S)-3-hydroxy-3-methylglutaryl-CoA <=> acetoacetyl-CoA(4-) + acetyl-CoA(4-) + H2O in the peroxisome. (S)-3-Hydroxy-3-methylglutaryl-CoA acetoacetyl-CoA-lyase (CoA-acetylating) Synthesis and degradation of ketone bodies / Valine, leucine and isoleucine degradation / Butanoate metabolism EC:2.3.3.10, encoded by HGNC:5007.
- 2 2-trans,6-trans-farnesyl diphosphate(3-) <=> presqualene diphosphate(3-) + diphosphate(3-) in the endoplasmic reticulum. Farnesyl-diphosphate:farnesyl-diphosphate farnesyltransferase Biosynthesis of steroids EC:2.5.1.21, encoded by HGNC:3629.
- presqualene diphosphate(3-) + H+ + NADPH(4-) <=> NADP(3-) + diphosphate(3-) + squalene in the endoplasmic reticulum. Presqualene diphosphate:farnesyl-diphosphate farnesyltransferase Biosynthesis of steroids EC:2.5.1.21, encoded by HGNC:3629.
- 4beta-methylzymosterol-4alpha-carboxylic acid + NADP(3-) => 3-dehydro-4-methylzymosterol + CO2 + H+ + NADPH(4-) in the endoplasmic reticulum. C-3 sterol dehydrogenase (4-methylzymosterol), encoded by HGNC:13398.
- 3-dehydro-4-methylzymosterol + NADP(3-) + dioxygen => CO2 + H+ + NADPH(4-) + zymosterol intermediate 2 in the endoplasmic reticulum. C-4 methyl sterol oxidase, encoded by HGNC:13398.
- H+ + NADPH(4-) + zymosterol intermediate 2 => NADP(3-) + zymosterol in the endoplasmic reticulum. C-3 sterol keto reductase (zymosterol), encoded by HGNC:5213.
- 5alpha-cholest-7-en-3beta-ol + NADP(3-) <=> 5alpha-cholesta-7,24-dien-3beta-ol + H+ + NADPH(4-) in the endoplasmic reticulum. lanosterol D24-reductase Biosynthesis of steroids EC:1.3.1.72, encoded by HGNC:2859.
- 5alpha-cholesta-7,24-dien-3beta-ol + FADH2(2-) => FAD + 5alpha-cholest-7-en-3beta-ol in the endoplasmic reticulum. 24-dehydrocholesterol reductase [Precursor], encoded by HGNC:2651 or HGNC:2859.
- H+ + 5alpha-cholest-7-en-3beta-ol + NADPH(4-) + dioxygen => cholesta-5,7-dien-3beta-ol + 2 H2O + NADP(3-) in the endoplasmic reticulum. Lathosterol oxidase (EC 1.14.21.6), encoded by HGNC:10547 or HGNC:2651.
- cholesta-5,7-dien-3beta-ol + H+ + NADPH(4-) => cholesterol + NADP(3-) in the endoplasmic reticulum. 7-dehydrocholesterol reductase (EC 1.3.1.21), encoded by HGNC:2860.
- H+ + NADPH(4-) + zymosterol <=> NADP(3-) + 5alpha-cholest-8-en-3beta-ol in the endoplasmic reticulum. delta24-sterol reductase Biosynthesis of steroids EC:1.3.1.72, encoded by HGNC:2859.
- 5alpha-cholest-8-en-3beta-ol => 5alpha-cholest-7-en-3beta-ol in the endoplasmic reticulum. 3-beta-hydroxysteroid-delta(8),delta(7)-isomerase (EC 5.3.3.5), encoded by HGNC:3133.
- 5alpha-cholesta-7,24-dien-3beta-ol + H+ + NADPH(4-) + dioxygen => 7-dehydrodesmosterol + 2 H2O + NADP(3-) in the endoplasmic reticulum. Lathosterol oxidase, encoded by HGNC:10547.
- 7-dehydrodesmosterol + H+ + NADPH(4-) => desmosterol + NADP(3-) in the endoplasmic reticulum. 7-dehydrocholesterol reductase (EC 1.3.1.21), encoded by HGNC:2860.
- desmosterol + FADH2(2-) => cholesterol + FAD in the endoplasmic reticulum. 24-dehydrocholesterol reductase [Precursor], encoded by HGNC:2859.
- 14-demethyllanosterol + 3 H+ + 3 NADPH(4-) + 3 dioxygen => 4beta-methylzymosterol-4alpha-carboxylic acid + 4 H2O + 3 NADP(3-) in the endoplasmic reticulum. C-4 sterol methyl oxidase (4,4-dimethylzymosterol), encoded by HGNC:10545.
- H+ + NADPH(4-) + dioxygen + squalene => (S)-2,3-epoxysqualene + H2O + NADP(3-) in the endoplasmic reticulum. Squalene epoxidase, endoplasmic reticular (NADP) (EC 1.14.13.132, 1.14.14.17, 1.14.99.7), encoded by HGNC:11279.
- 2 2-trans,6-trans-farnesyl diphosphate(3-) + H+ + NADPH(4-) => NADP(3-) + 2 diphosphate(3-) + squalene in the endoplasmic reticulum. Squalene synthase (EC 2.5.1.21), encoded by HGNC:3629.
- FADH2(2-) + zymosterol => FAD + 5alpha-cholest-8-en-3beta-ol in the endoplasmic reticulum. 24-dehydrocholesterol reductase [Precursor], encoded by HGNC:2859.
- zymosterol => 5alpha-cholesta-7,24-dien-3beta-ol in the endoplasmic reticulum. 3-beta-hydroxysteroid-delta(8),delta(7)-isomerase (EC 5.3.3.5), encoded by HGNC:3133.
- 3-dehydro-4-methylzymosterol + NAD(1-) + dioxygen => CO2 + H+ + NADH(2-) + zymosterol intermediate 2 in the endoplasmic reticulum. C-4 methyl sterol oxidase, encoded by HGNC:10545 or HGNC:13398.

Genes: HGNC:94, HGNC:13398, HGNC:5213, HGNC:10545, HGNC:2859, HGNC:2651, HGNC:2860, HGNC:3631, HGNC:3133, HGNC:21359, HGNC:5005, HGNC:10547, HGNC:11279, HGNC:3629, HGNC:5007